HOT1A3_2OrMore_nogap_model_SEED_model (wosnat/HOT1A3-model): Nitrogen metabolism
Organism: an organism or community that the file does not name
6 reactions and 6 genes.
The model file names no subsystems; reactions are grouped by the subsystem or pathway that their identifiers have in BiGG, VMH, KEGG or MetaCyc, so a group may be only a fragment of its pathway.

reaction | equation | compartment | EC | gene rule | PMID
ammonium-hydroxide:NADP+ oxidoreductase | 3 NADH + 5 H+ + Nitrite -> 2 H2O + 3 NAD + NH3 | cytosol_0 | 1.6.6.-, 1.7.1.15, 1.7.1.4 | ACZ81_RS03115 or ACZ81_RS03110 | -
carbonate hydro lyase carbon dioxide forming | H+ + H2CO3 <-> H2O + CO2 | cytosol_0 | 4.2.1.1 | ACZ81_RS05345 | -
Nitrite reductase NADPH | 3 NADPH + 5 H+ + Nitrite -> 2 H2O + 3 NADP + NH3 | cytosol_0 | 1.7.1.4 | ACZ81_RS03110 | -
Cyanate C-N-lyase | H+ + H2CO3 + Cyanate <-> CO2 + Carbamate | cytosol_0 | 4.2.1.104 | ACZ81_RS07385 | -
carbamate hydro-lyase | 2 H+ + Carbamate -> CO2 + NH3 | cytosol_0 | 3.5.1.110, 4.2.1.104 | ACZ81_RS07385 | -
ATP:carbamate phosphotransferase | ATP + Carbamate -> ADP + Carbamoylphosphate | cytosol_0 | 2.7.2.2 | ACZ81_RS07090 or ACZ81_RS07085 | -